Geraniol degradation in Lacticaseibacillus casei str. Zhang
Subsystem of Lactobacillus casei str. Zhang (Tjmoutinho/Lactobacillus), a genome-scale metabolic model of Lacticaseibacillus casei str. Zhang. It holds 3 reactions and 1 gene.
The model file names no subsystems; reactions are grouped by the subsystem or pathway that their identifiers have in BiGG, VMH, KEGG or MetaCyc, so a group may be only a fragment of its pathway.

1. rxn07875, EC 1.2.1.-, 1.2.1.86
   H2O + NAD + Geranial <=> NADH + 2 H+ + Geranic acid  (cytosol)
   Genes: 498216_._13_._peg_._109

2. rxn07876, EC 1.2.1.-
   H2O + NAD + (R)-(+)-Citronellal <=> NADH + 2 H+ + Citronellate  (cytosol)
   Genes: 498216_._13_._peg_._109

3. rxn07885, EC 1.2.1.-
   H2O + NAD + (S)-(-)-Citronellal <=> NADH + 2 H+ + Citronellate  (cytosol)
   Genes: 498216_._13_._peg_._109